Organism: Rattus norvegicus
Category: Metabolic

## Summary
A triglyceride (TG, triacylglycerol, TAG, or triacylglyceride) is an ester derived from glycerol and three fatty acids. Triglycerides are the main constituents of body fat in humans and other animals, as well as vegetable fat. They are also present in the blood to enable the bidirectional transference of adipose fat and blood glucose from the liver, and are a major component of human skin oils (Wikipedia). De novo biosynthesis of triglycerides is also known as the phosphatidic acid pathway, and it is mainly associated with the liver and adipose tissue. All membrane-localized enzymes are coloured dark green in the image. First, dihydroxyacetone phosphate (or glycerone phosphate) from glycolysis is used by the cytosolic enzyme glycerol-3-phosphate dehydrogenase [NAD(+)] to synthesize sn-glycerol 3-phosphate. Second, the mitochondrial outer membrane enzyme glycerol-3-phosphate acyltransferase esterifies an acyl-group to the sn-1 position of sn-glycerol 3-phosphate to form 1-acyl-sn-glycerol 3-phosphate (lysophosphatidic acid or LPA). The next three steps are localized to the endoplasmic reticulum membrane. The enzyme 1-acyl-sn-glycerol-3-phosphate acyltransferase converts LPA into phosphatidic acid (1,2-diacyl-sn-glycerol 3-phosphate) by esterifying an acyl-group to the sn-2 position of the glycerol backbone. Next, magnesium-dependent phosphatidate phosphatase catalyzes the conversion of phosphatidic acid into diacylglycerol. Last, the enzyme diacylglycerol O-acyltransferase synthesizes triacylglycerol from diacylglycerol and a fatty acyl-CoA.

## Steps
1. NADH + Dihydroxyacetone phosphate + Hydrogen Ion => NAD + Glycerol 3-phosphate; enzyme: Glycerol-3-phosphate dehydrogenase [NAD(+)], cytoplasmic (Gpd1l)
2. Decanoyl-CoA + Glycerol 3-phosphate => Coenzyme A + LPA(10:0/0:0); enzyme: Glycerol-3-phosphate acyltransferase 2, mitochondrial (Gpat2)
3. Transport: LPA(10:0/0:0) [Mitochondrial Outer Membrane] => LPA(10:0/0:0) [Endoplasmic Reticulum Membrane]
4. LPA(10:0/0:0) + Pentadecanoyl-CoA => Coenzyme A + PA(10:0/15:0); enzyme: 1-acylglycerol-3-phosphate O-acyltransferase 1
5. PA(10:0/15:0) + Water => DG(10:0/15:0/0:0) + Phosphate; enzyme: Lipin 2
6. Isohexadecanoyl-CoA + DG(10:0/15:0/0:0) => TG(10:0/15:0/i-16:0) + Coenzyme A; enzyme: Diacylglycerol O-acyltransferase (Dgat1)

## Linked pathways
Glycolysis via Dihydroxyacetone phosphate

## Proteins
Glycerol-3-phosphate dehydrogenase [NAD(+)] (Gpd1l, D3ZAP9); Glycerol-3-phosphate acyltransferase 2, mitochondrial (Gpat2, D3ZI76); 1-acylglycerol-3-phosphate O-acyltransferase 1; Lipin 2; Diacylglycerol O-acyltransferase 1 (Dgat1, Q9ERM3)

## Metabolites
Coenzyme A; DG(10:0/15:0/0:0); Decanoyl-CoA; Dihydroxyacetone phosphate; Glycerol 3-phosphate; Hydrogen Ion; Isohexadecanoyl-CoA; LPA(10:0/0:0); NAD; NADH; PA(10:0/15:0); Pentadecanoyl-CoA; Phosphate; TG(10:0/15:0/i-16:0); Water

Pathway: De Novo Triacylglycerol Biosynthesis TG(10:0/15:0/i-16:0) (SMP0104921, PW105962)